Cardiolipin Biosynthesis CL(a-13:0/i-15:0/i-12:0/18:2(9Z,11Z)) (SMP0046330, PW047236)

Organism: Homo sapiens
Category: Disease

Summary
Cardiolipin (CL) is an important component of the inner mitochondrial membrane where it constitutes about 20% of the total lipid composition. It is essential for the optimal function of numerous enzymes that are involved in mitochondrial energy metabolism. (Wikipedia) Cardiolipin biosynthesis occurs mainly in the mitochondria, but there also exists an alternative synthesis route for CDP-diacylglycerol that takes place in the endoplasmic reticulum. This second route may supplement this pathway. All membrane-localized enzymes are coloured dark green in the image. First, dihydroxyacetone phosphate (or glycerone phosphate) from glycolysis is used by the cytosolic enzyme glycerol-3-phosphate dehydrogenase [NAD(+)] to synthesize sn-glycerol 3-phosphate. Second, the mitochondrial outer membrane enzyme glycerol-3-phosphate acyltransferase esterifies an acyl-group to the sn-1 position of sn-glycerol 3-phosphate to form 1-acyl-sn-glycerol 3-phosphate (lysophosphatidic acid or LPA). Third, the enzyme 1-acyl-sn-glycerol-3-phosphate acyltransferase converts LPA into phosphatidic acid (PA or 1,2-diacyl-sn-glycerol 3-phosphate) by esterifying an acyl-group to the sn-2 position of the glycerol backbone. PA is then transferred to the inner mitochondrial membrane to continue cardiolipin synthesis. Fourth, magnesium-dependent phosphatidate cytidylyltransferase catalyzes the conversion of PA into CDP-diacylglycerol. Fifth, CDP-diacylglycerol--glycerol-3-phosphate 3-phosphatidyltransferase synthesizes phosphatidylglycerophosphate (PGP). Sixth, phosphatidylglycerophosphatase and protein-tyrosine phosphatase dephosphorylates PGP to form phosphatidylglycerol (PG). Last, cardiolipin synthase catalyzes the synthesis of cardiolipin by transferring a phosphatidyl group from a second CDP-diacylglycerol to PG. It requires a divalent metal cation cofactor. Newly synthesized cardiolipins undergo remodeling, a process carried out by the enzyme tafazzin. A mutated tafazzin gene disrupts this post-synthetic remodeling and causes Barth syndrome (BTHS), an X-linked human disease (PMID: 16973164). BTHS patients seem to lack acyl specificity and consequently, many potential cardiolipin species can exist (PMID: 16226238).

Proteins
Phosphatidate cytidylyltransferase 2 (CDS2, O95674); Cardiolipin synthase (CRLS1, Q9UJA2); CDP-diacylglycerol--glycerol-3-phosphate 3-phosphatidyltransferase, mitochondrial (PGS1, Q32NB8); Glycerol-3-phosphate acyltransferase 1, mitochondrial (GPAM, Q9HCL2); Glycerol-3-phosphate dehydrogenase [NAD(+)], cytoplasmic (GPD1, P21695); Phosphatidylglycerophosphatase and protein-tyrosine phosphatase 1 (PTPMT1, Q8WUK0); 1-acyl-sn-glycerol-3-phosphate acyltransferase epsilon (AGPAT5, Q9NUQ2)

Metabolites
Anteisotridecanoyl-CoA; CDP-DG(a-13:0/i-15:0); CDP-DG(i-12:0/18:2(9Z,11Z)); CL(a-13:0/i-15:0/i-12:0/18:2(9Z,11Z)); Coenzyme A; Cytidine monophosphate; Cytidine triphosphate; Dihydroxyacetone phosphate; Glycerol 3-phosphate; Hydrogen Ion; Isopentadecanoyl-CoA; LPA(a-13:0/0:0); NAD; NADH; PA(a-13:0/i-15:0); PG(a-13:0/i-15:0); PGP(a-13:0/i-15:0); Phosphate; Pyrophosphate; Water

Reactions
1. NADH + Dihydroxyacetone phosphate + Hydrogen Ion => NAD + Glycerol 3-phosphate; catalyst: Glycerol-3-phosphate dehydrogenase [NAD(+)], cytoplasmic (GPD1)
2. Anteisotridecanoyl-CoA + Glycerol 3-phosphate => Coenzyme A + LPA(a-13:0/0:0); catalyst: Glycerol-3-phosphate acyltransferase 1, mitochondrial (GPAM)
3. Isopentadecanoyl-CoA + LPA(a-13:0/0:0) => Coenzyme A + PA(a-13:0/i-15:0); catalyst: 1-acyl-sn-glycerol-3-phosphate acyltransferase epsilon (AGPAT5)
4. Cytidine triphosphate + PA(a-13:0/i-15:0) => CDP-DG(a-13:0/i-15:0) + Pyrophosphate; catalyst: Phosphatidate cytidylyltransferase 2 (CDS2); EC 2.7.7.41
5. CDP-DG(a-13:0/i-15:0) + Glycerol 3-phosphate => Cytidine monophosphate + PGP(a-13:0/i-15:0); catalyst: CDP-diacylglycerol--glycerol-3-phosphate 3-phosphatidyltransferase, mitochondrial (PGS1); EC 2.7.8.5
6. Water + PGP(a-13:0/i-15:0) => PG(a-13:0/i-15:0) + Phosphate; catalyst: Phosphatidylglycerophosphatase and protein-tyrosine phosphatase 1 (PTPMT1)
7. CDP-DG(i-12:0/18:2(9Z,11Z)) + PG(a-13:0/i-15:0) => Cytidine monophosphate + CL(a-13:0/i-15:0/i-12:0/18:2(9Z,11Z)); catalyst: Cardiolipin synthase (CRLS1)

Linked pathways
Glycolysis via Dihydroxyacetone phosphate

References
PMID 16678169, PMID 21173190, PMID 22409430, PMID 18238778, PMID 16460752, PMID 24549054, PMID 7772607, PMID 14702039, PMID 17974005